1155766.14 (emmamglass/PATHGENN): genome-scale metabolic model of Enterococcus faecium Aus0004
File 1155766.14.sbml in the GitHub repository emmamglass/PATHGENN.

The model has 1033 reactions, 1132 metabolites and 875 genes. Metabolites by compartment: cytosol 1093, extracellular 39.
The model file names no subsystems; reactions are grouped by the subsystem or pathway that their identifiers have in BiGG, VMH, KEGG or MetaCyc, so a group may be only a fragment of its pathway.

Subsystems (reactions, genes):
- Reactions with no subsystem: 90, 115
- Purine metabolism: 82, 81
- Pyrimidine metabolism: 70, 56
- Exchange and demand reactions: 43, 0
- Fatty acid biosynthesis: 42, 15
- Transport: 34, 0
- Glycolysis / Gluconeogenesis: 30, 59
- Cysteine and methionine metabolism: 24, 34
- Galactose metabolism: 24, 34
- Pentose phosphate pathway: 21, 31
- Metabolism of xenobiotics by cytochrome P450: 21, 6
- Amino sugar and nucleotide sugar metabolism: 20, 26
- Pentose and glucuronate interconversions: 20, 23
- Arginine and proline metabolism: 18, 21
- Nicotinate and nicotinamide metabolism: 18, 19
- Ubiquinone and other terpenoid-quinone biosynthesis: 17, 15
- Fructose and mannose metabolism: 17, 64
- Starch and sucrose metabolism: 16, 35
- Glycine, serine and threonine metabolism: 14, 23
- Glycerophospholipid metabolism: 14, 13
- Porphyrin and chlorophyll metabolism: 14, 17
- Terpenoid backbone biosynthesis: 13, 11
- Phenylalanine, tyrosine and tryptophan biosynthesis: 13, 19
- Alanine, aspartate and glutamate metabolism: 12, 19
- Pyruvate metabolism: 12, 22
- Valine, leucine and isoleucine degradation: 12, 5
- Chlorocyclohexane and chlorobenzene degradation: 12, 5
- Phenylalanine metabolism: 12, 15
- One carbon pool by folate: 12, 15
- Pantothenate and CoA biosynthesis: 11, 9
- Lysine biosynthesis: 11, 17
- Peptidoglycan biosynthesis: 9, 8
- Glycerolipid metabolism: 8, 15
- Glyoxylate and dicarboxylate metabolism: 8, 11
- Drug metabolism - other enzymes: 8, 11
- Propanoate metabolism: 8, 10
- Aminobenzoate degradation: 8, 9
- Chloroalkane and chloroalkene degradation: 8, 9
- Fatty acid elongation: 8, 3
- Thiamine metabolism: 7, 6
- Streptomycin biosynthesis: 7, 14
- Methane metabolism: 7, 10
- Nitrogen metabolism: 6, 14
- Selenocompound metabolism: 6, 20
- Riboflavin metabolism: 6, 14
- Tryptophan metabolism: 6, 6
- Vitamin B6 metabolism: 6, 5
- Folate biosynthesis: 6, 3
- Benzoate degradation: 5, 8
- Glutathione metabolism: 5, 6
- Biotin metabolism: 4, 4
- Phenylpropanoid biosynthesis: 4, 5
- Drug metabolism - cytochrome P450: 4, 5
- Inositol phosphate metabolism: 4, 8
- Valine, leucine and isoleucine biosynthesis: 4, 4
- Taurine and hypotaurine metabolism: 4, 4
- D-Glutamine and D-glutamate metabolism: 4, 5
- Sulfur metabolism: 4, 6
- Primary bile acid biosynthesis: 4, 3
- Carbon fixation in photosynthetic organisms: 3, 7
- Sphingolipid metabolism: 3, 6
- D-Alanine metabolism: 3, 7
- Histidine metabolism: 3, 3
- Monoterpenoid biosynthesis: 3, 1
- Nitrotoluene degradation: 3, 1
- Toluene degradation: 3, 1
- beta-Alanine metabolism: 3, 4
- Xylene degradation: 3, 2
- Citrate cycle (TCA cycle): 2, 4
- Aminoacyl-tRNA biosynthesis: 2, 4
- Ascorbate and aldarate metabolism: 2, 14
- Phosphonate and phosphinate metabolism: 2, 3
- Butanoate metabolism: 2, 2
- Cyanoamino acid metabolism: 2, 3
- Carbon fixation pathways in prokaryotes: 2, 2
- Styrene degradation: 2, 4
- Naphthalene degradation: 2, 5
- Fatty Acid Degradation: 2, 6
- Tyrosine metabolism: 2, 6
- Lipopolysaccharide biosynthesis: 2, 2
- Butirosin and neomycin biosynthesis: 2, 2
- Lipoic acid metabolism: 2, 2
- Limonene and pinene degradation: 2, 2
- Caprolactam degradation: 2, 2
- Fluorobenzoate degradation: 2, 1
- Arachidonic acid metabolism: 2, 1
- C4 photosynthetic carbon assimilation cycle, NAD-ME type: 2, 0
- cyanate degradation: 1, 3
- N-Glycan biosynthesis: 1, 2
- molybdenum cofactor biosynthesis: 1, 3
- superpathway of seleno-compound metabolism: 1, 2
- pyruvate fermentation to acetate and lactate I: 1, 4
- enterobacterial common antigen biosynthesis: 1, 2
- Steroid hormone biosynthesis: 1, 1
- citrate lyase activation: 1, 2
- Retinol metabolism: 1, 4
- trehalose degradation I (low osmolarity): 1, 3
- Biosynthesis of ansamycins: 1, 2
- lactose degradation II: 1, 4
- Biosynthesis of unsaturated fatty acids: 1, 4
- superpathway of cytosolic glycolysis (plants), pyruvate dehydrogenase and TCA cycle: 1, 1
- Penicillin and cephalosporin biosynthesis: 1, 1
- beta-alanine biosynthesis II: 1, 2
- glycerol degradation V: 1, 5
- nylon-6 oligomer degradation: 1, 1
- Biosynthesis of vancomycin group antibiotics: 1, 1
- dTDP-3-acetamido-alpha-D-fucose biosynthesis: 1, 1
- Ether lipid metabolism: 1, 1
- ribose phosphorylation: 1, 1
- Synthesis and degradation of ketone bodies: 1, 1
- vancomycin resistance I: 1, 1
- unsaturated, even numbered fatty acid beta-oxidation: 1, 1
- Glycosphingolipid biosynthesis - ganglio series: 1, 1
- rubber biosynthesis: 1, 0
- poly(ribitol phosphate) wall teichoic acid biosynthesis I (B. subtilis): 1, 0
- iron reduction and absorption: 1, 0
- L-lysine biosynthesis I: 1, 0
- anaerobic aromatic compound degradation (Thauera aromatica): 1, 0

Biomass reaction Biomass Reaction: 0.4 Protein biosynthesis + 0.15 RNA transcription + 0.05 DNA replication + 0.05 Lipid + 0.2 Cell Wall polymer + 0.2 Cofactor Pool + 20 H2O + 20 ATP => Biomass + 20 ADP + 20 Phosphate